One subsystem of filtered-Reactions.tbl (DriesClose/Validation-PaRMMoSaHN), a genome-scale metabolic model of an organism or community that the file does not name: 24 reactions and 4 genes.

1. Succinyl-CoA:acetyl-CoA C-acyltransferase, EC 2.3.1.9, 2.3.1.16
   CoA + 3-Oxoadipyl-CoA => Acetyl-CoA + Succinyl-CoA  (cytosol)
   Genes: NOEMGP_10645 or NOEMGP_14215 or NOEMGP_15040
   KEGG R00829; MetaNetX MNXR94967

2. acetyl-CoA:propanoyl-CoA 2-C-acetyltransferase, EC 2.3.1.9, 2.3.1.16
   Acetyl-CoA + Propionyl-CoA <=> CoA + 2-Methylacetoacetyl-CoA  (cytosol)
   Genes: NOEMGP_10645 or NOEMGP_14215 or NOEMGP_15040
   KEGG R00927; MetaNetX MNXR95195

3. butanoyl-CoA:acetyl-CoA C-butanoyltransferase, EC 2.3.1.9, 2.3.1.16
   Acetyl-CoA + Butyryl-CoA <=> CoA + 3-Oxohexanoyl-CoA  (cytosol)
   Genes: NOEMGP_10645 or NOEMGP_14215 or NOEMGP_15040
   KEGG R01177; MetaNetX MNXR95196

4. Octanoyl-CoA:acetyl-CoA C-acyltransferase, EC 2.3.1.9, 2.3.1.16
   Acetyl-CoA + Octanoyl-CoA <=> CoA + 3-Oxodecanoyl-CoA  (cytosol)
   Genes: NOEMGP_10645 or NOEMGP_14215 or NOEMGP_15040
   KEGG R03778; MetaNetX MNXR95198

5. myristoyl-CoA:acetylCoA C-myristoyltransferase, EC 2.3.1.9, 2.3.1.16
   Acetyl-CoA + Myristoyl-CoA <=> CoA + 3-Oxopalmitoyl-CoA  (cytosol)
   Genes: NOEMGP_10645 or NOEMGP_14215 or NOEMGP_15040
   KEGG R03991; MetaNetX MNXR95203

6. Decanoyl-CoA:acetyl-CoA C-acyltransferase, EC 2.3.1.9, 2.3.1.16
   Acetyl-CoA + Decanoyl-CoA <=> CoA + 3-Oxododecanoyl-CoA  (cytosol)
   Genes: NOEMGP_10645 or NOEMGP_14215 or NOEMGP_15040
   KEGG R04742; MetaNetX MNXR95200

7. Hexanoyl-CoA:acetyl-CoA C-acyltransferase, EC 2.3.1.9, 2.3.1.16
   Acetyl-CoA + Hexanoyl-CoA <=> CoA + 3-Oxooctanoyl-CoA  (cytosol)
   Genes: NOEMGP_10645 or NOEMGP_14215 or NOEMGP_15040
   KEGG R04747; MetaNetX MNXR109092

8. rxn03796, EC 2.3.1.9, 2.3.1.16
   CoA + Benzoyl acetyl-CoA <=> H+ + Acetyl-CoA + Benzoyl-CoA  (cytosol)
   Genes: NOEMGP_10645 or NOEMGP_14215 or NOEMGP_15040
   KEGG R05506; MetaNetX MNXR109642

9. Acyl-CoA:acetyl-CoA C-acyltransferase, EC 2.3.1.9, 2.3.1.16
   Acetyl-CoA + Acyl-CoA <=> CoA + 3-Oxoacyl-CoA  (cytosol)
   Genes: NOEMGP_10645 or NOEMGP_14215 or NOEMGP_15040
   KEGG R00391; MetaNetX MNXR100928

10. Lauroyl-CoA:acetyl-CoA C-acyltransferase, EC 2.3.1.9, 2.3.1.16
   Acetyl-CoA + Lauroyl-CoA <=> CoA + 3-Oxotetradecanoyl-CoA  (cytosol)
   Genes: NOEMGP_10645 or NOEMGP_14215 or NOEMGP_15040
   KEGG R03858; MetaNetX MNXR95201

11. rxn07681, EC 2.3.1.9, 2.3.1.16
   Acetyl-CoA + OPC6-CoA <=> CoA + 3-Oxo-OPC8-CoA  (cytosol)
   Genes: NOEMGP_10645 or NOEMGP_14215 or NOEMGP_15040
   KEGG R07891; MetaNetX MNXR111474

12. rxn07685, EC 2.3.1.9, 2.3.1.16
   Acetyl-CoA + OPC4-CoA <=> CoA + 3-Oxo-OPC6-CoA  (cytosol)
   Genes: NOEMGP_10645 or NOEMGP_14215 or NOEMGP_15040
   KEGG R07895; MetaNetX MNXR111478

13. rxn07689, EC 2.3.1.9, 2.3.1.16
   Acetyl-CoA + (+)-7-Isojasmonic acid CoA <=> CoA + 3-Oxo-OPC4-CoA  (cytosol)
   Genes: NOEMGP_10645 or NOEMGP_14215 or NOEMGP_15040
   KEGG R07899; MetaNetX MNXR111482

14. rxn07727, EC 2.3.1.9, 2.3.1.16
   Acetyl-CoA + (4Z,7Z,10Z,13Z,16Z,19Z)-Docosahexaenoyl-CoA <=> CoA + (6Z,9Z,12Z,15Z,18Z,21Z)-3-Oxotetracosahexa-6,9,12,15,18,21-enoyl-CoA  (cytosol)
   Genes: NOEMGP_10645 or NOEMGP_14215 or NOEMGP_15040
   KEGG R07937; MetaNetX MNXR111520

15. rxn07743, EC 2.3.1.9, 2.3.1.16
   Acetyl-CoA + (4Z,7Z,10Z,13Z,16Z)-Docosapentaenoyl-CoA <=> CoA + (6Z,9Z,12Z,15Z,18Z)-3-Oxotetracosapenta-6,9,12,15,18-enoyl-CoA  (cytosol)
   Genes: NOEMGP_10645 or NOEMGP_14215 or NOEMGP_15040
   KEGG R07953; MetaNetX MNXR111536

16. 7-methyl-3-oxo-6-octenoyl-CoA:acetyl-CoA C-acyltransferase, EC 2.3.1.9, 2.3.1.16
   CoA + 7-Methyl-3-oxo-6-octenoyl-CoA <=> Acetyl-CoA + 5-Methylhex-4-enoyl-CoA  (cytosol)
   Genes: NOEMGP_10645 or NOEMGP_14215 or NOEMGP_15040
   KEGG R08091; MetaNetX MNXR111670

17. 3-methylcrotonyl-CoA:acetyl-CoA C-acyltransferase, EC 2.3.1.9, 2.3.1.16
   CoA + 5-Methyl-3-oxo-4-hexenoyl-CoA <=> H+ + Acetyl-CoA + Dimethylacryloyl-CoA  (cytosol)
   Genes: NOEMGP_10645 or NOEMGP_14215 or NOEMGP_15040
   KEGG R08095; MetaNetX MNXR111674

18. acetyl-CoA C-acyltransferase, putative / 3-ketoacyl-CoA thiolase, putative, EC 2.3.1.9, 2.3.1.16
   CoA + 3alpha,7alpha-Dihydroxy-5beta-24-oxocholestanoyl-CoA => Propionyl-CoA + Chenodeoxyglycocholoyl-CoA  (cytosol)
   Genes: NOEMGP_10645 or NOEMGP_14215 or NOEMGP_15040

19. 3-ketoacyl-CoA thiolase, EC 2.3.1.9, 2.3.1.16
   CoA + 3-Oxostearoyl-CoA => H+ + Acetyl-CoA + Palmitoyl-CoA  (cytosol)
   Genes: NOEMGP_10645 or NOEMGP_14215 or NOEMGP_15040

20. acyl-CoA oxidase (hexadecanoyl-CoA), peroxisomal, EC 1.3.3.6
   O2 + Palmitoyl-CoA => H2O2 + (2E)-Hexadecenoyl-CoA  (cytosol)
   Genes: NOEMGP_14465

21. acyl-CoA oxidase (octadecanoyl-CoA), peroxisomal, EC 1.3.3.6
   H+ + O2 + strcoa => H2O2 + (2E)-Octadecenoyl-CoA  (cytosol)
   Genes: NOEMGP_14465

22. acyl-CoA oxidase, EC 1.3.3.6
   O2 + Myristoyl-CoA => H2O2 + (2E)-Tetradecenoyl-CoA  (cytosol)
   Genes: NOEMGP_14465

23. acyl-CoA oxidase (dodecanoyl-CoA), peroxisomal, EC 1.3.3.6
   O2 + Lauroyl-CoA => H2O2 + (2E)-Dodecenoyl-CoA  (cytosol)
   Genes: NOEMGP_14465

24. acyl-CoA oxidase (decanoyl-CoA), peroxisomal, EC 1.3.3.6
   O2 + Decanoyl-CoA => H2O2 + (2E)-Decenoyl-CoA  (cytosol)
   Genes: NOEMGP_14465

Genes: NOEMGP_10645, NOEMGP_14215, NOEMGP_15040, NOEMGP_14465

Subsystem: 9-cis, 11-trans-octadecadienoyl-CoA degradation (isomerase-dependent, yeast)